105841.0 (lanl/friendlyNets): Lysine biosynthesis
Organism: Anaerostipes caccae
14 reactions and 11 genes.
The model file names no subsystems; reactions are grouped by the subsystem or pathway that their identifiers have in BiGG, VMH, KEGG or MetaCyc, so a group may be only a fragment of its pathway.

1. L-aspartate-4-semialdehyde hydro-lyase [adding pyruvate and cyclizing; (2S,4S)-4-hydroxy-2,3,4,5-tetrahydrodipicolinate-forming], EC 4.3.3.7
   Pyruvate + L-Aspartate4-semialdehyde <=> (2S,4S)-4-Hydroxy-2,3,4,5-tetrahydrodipicolinate + H2O + H+  (cytosol)
   Genes: UBS43196.1

2. 2,3,4,5-tetrahydrodipicolinate:NADP+ 4-oxidoreductase
   H2O + NADP + tetrahydrodipicolinate <=> NADPH + H+ + (2S,4S)-4-Hydroxy-2,3,4,5-tetrahydrodipicolinate  (cytosol)
   Genes: UBS43195.1

3. 2,3,4,5-tetrahydrodipicolinate:NAD+ 4-oxidoreductase, EC 1.17.1.8
   H2O + NAD + tetrahydrodipicolinate <=> NADH + H+ + (2S,4S)-4-Hydroxy-2,3,4,5-tetrahydrodipicolinate  (cytosol)
   Genes: UBS43195.1

4. LL-2,6-Diaminoheptanedioate 2-epimerase, EC 5.1.1.7
   LL-2,6-Diaminopimelate <=> meso-2,6-Diaminopimelate  (cytosol)
   Genes: UBS42082.1

5. UDP-N-acetylmuramoyl-L-alanyl-D-glutamate:(L)-meso-2,6-diaminoheptanedioate gamma-ligase (ADP-forming), EC 6.3.2.13
   UDP-N-acetylmuramoyl-L-alanyl-D-glutamate + ATP + meso-2,6-Diaminopimelate => ADP + Phosphate + H+ + UDP-N-acetylmuramoyl-L-alanyl-D-gamma-glutamyl-meso-2-6-diaminopimelate  (cytosol)
   Genes: UBS42083.1

6. UDP-N-acetylmuramoyl-L-alanyl-D-glutamyl-meso-2,6-diaminoheptanedioate:D-alanyl-D-alanine ligase(ADP-forming), EC 6.3.2.10, 6.3.2.15
   ATP + Ala-Ala + UDP-N-acetylmuramoyl-L-alanyl-D-gamma-glutamyl-meso-2-6-diaminopimelate => ADP + Phosphate + H+ + UDP-N-acetylmuramoyl-L-alanyl-D-glutamyl-6-carboxy-L-lysyl-D-alanyl- D-alanine  (cytosol)
   Genes: UBS43371.1

7. meso-2,6-diaminoheptanedioate:NADP+ oxidoreductase (deaminating), EC 1.4.1.16
   H2O + NADP + meso-2,6-Diaminopimelate <=> L-2-Amino-6-oxopimelate + NADPH + NH3 + H+  (cytosol)
   Genes: UBS44028.1

8. rxn03012, EC 3.5.99.-
   L-2-Amino-6-oxopimelate => H2O + H+ + tetrahydrodipicolinate  (cytosol)

9. 2,3,4,5-Tetrahydrodipicolinate:NADP+ oxidoreductase, EC 1.3.1.26
   NADP + tetrahydrodipicolinate <=> NADPH + H+ + Dihydrodipicolinate  (cytosol)
   Genes: UBS43195.1

10. Acetyl-CoA:L-2,3,4,5-tetrahydrodipicolinate N2-acetyltransferase, EC 2.3.1.89
   H2O + Acetyl-CoA + tetrahydrodipicolinate => CoA + L-2-Acetamido-6-oxopimelate  (cytosol)

11. Acetyl-L,L-diaminopimelate aminotransferase, EC 2.6.1.-
   L-2-Acetamido-6-oxopimelate + L-Glutamate => 2-Oxoglutarate + N-acetyl-LL-2,6-diaminopimelate  (cytosol)

12. LL-2,6-diaminoheptanedioate:2-oxoglutarate aminotransferase, EC 2.6.1.83
   2-Oxoglutarate + LL-2,6-Diaminopimelate => tetrahydrodipicolinate + H2O + L-Glutamate + H+  (cytosol)
   Genes: UBS43101.1

13. N6-Acetyl-LL-2,6-diaminoheptanedioate amidohydrolase, EC 3.5.1.47
   N-acetyl-LL-2,6-diaminopimelate + H2O <=> Acetate + LL-2,6-Diaminopimelate  (cytosol)
   Genes: UBS42495.1 or UBS42496.1 or UBS41681.1

14. meso-2,6-diaminoheptanedioate carboxy-lyase (L-lysine-forming), EC 4.1.1.20
   H+ + meso-2,6-Diaminopimelate => L-Lysine + CO2  (cytosol)
   Genes: UBS41292.1